AGORA2 Salmonella enterica subsp enterica serovar Mississippi str 2010K 1406: Propanoate metabolism
Organism: Salmonella enterica subsp enterica serovar Mississippi str 2010K 1406
16 reactions and 35 genes.

- (S)-propane-1,2-diol -> H2O + Propanal in the cytosol. S Propane 1 2 diol dehydratase (EC 4.2.1.28), encoded by (B389_RS0111760 or WP_001256894.1) or (B389_RS0111770 or WP_001090607.1) or (B389_RS0111765 or WP_000405046.1).
- 2-Hydroxybutyrate + NAD+ <-> 2-Oxobutanoate + H+ + NADH in the cytosol. 2-Hydroxybutyrate:NAD+ Oxidoreductase (EC 1.1.1.27), encoded by B389_RS0118685.
- 2-Oxobutanoate + CoA -> Formate + Propanoyl-CoA in the cytosol. 2-Oxobutanoate formate lyase (EC 2.3.1.54), encoded by (B389_RS0120970 or B389_RS0108225 or B389_RS0121950) or B389_RS0120970.
- H2O + Oxaloacetate + Propanoyl-CoA -> 2-methylcitrate(3-) + CoA + H+ in the cytosol. 2-Methylcitrate Synthase (EC 2.3.3.5), encoded by (WP_001285879.1 or B389_RS0111000) or B389_RS0121890.
- 2-methylcitrate(3-) -> (Z)-but-2-ene-1,2,3-tricarboxylate + H2O in the cytosol. 2-methylcitrate dehydratase (EC 4.2.1.79), encoded by WP_001272707.1 or B389_RS0111005.
- (Z)-but-2-ene-1,2,3-tricarboxylate + H2O -> (2S,3R)-3-hydroxybutane-1,2,3-tricarboxylate in the cytosol. 2-methylisocitrate dehydratase (EC 4.2.1.99), no gene assigned.
- (2S,3R)-3-hydroxybutane-1,2,3-tricarboxylate <-> Pyruvate + Succinate in the cytosol. methylisocitrate lyase (EC 4.1.3.30), encoded by WP_000052223.1 or B389_RS0110995.
- Malonyl-CoA + Pyruvate <-> Acetyl-CoA + Oxaloacetate in the cytosol. Malonyl CoA pyruvate carboxytransferase, encoded by B389_RS0100205.
- (S)-methylmalonyl-CoA(5-) + Pyruvate <-> Oxaloacetate + Propanoyl-CoA in the cytosol. S 2 Methyl 3 oxopropanoyl CoA pyruvate carboxyltransferase, encoded by B389_RS0100205.
- phosphate + Propanoyl-CoA -> CoA + Propanoyl phosphate in the cytosol. Phosphate acetyltransferase (EC 2.3.1.8), encoded by B389_RS0105455 or WP_000086691.1.
- ADP + Propanoyl phosphate <-> ATP + Propionate in the cytosol. Propionate kinase (EC 2.7.2.1), encoded by (B389_RS0120965 or B389_RS0105450 or WP_000120656.1 or WP_000095689.1) or B389_RS0120965 or B389_RS0111845 or B389_RS0120965.
- ATP + CoA + Propionate -> ADP + phosphate + Propanoyl-CoA in the cytosol. Acetate Coenzyme A Ligase (ADP-Forming) (EC 6.2.1.13), encoded by (B389_RS0111010 or WP_000010230.1) and (WP_000083883.1 or B389_RS0115255).
- ATP + CoA + Propionate -> AMP + Propanoyl-CoA + Diphosphate in the cytosol. Acetyl Coenzyme A Synthase (Propionate) (EC 6.2.1.17), encoded by B389_RS0111010 or WP_000010230.1.
- 3-hydroxypropionate + NAD+ <-> H+ + 3-oxopropanoate + NADH in the cytosol. 3-Hydroxypropionate Dehydrogenase (EC 1.1.1.59), encoded by B389_RS0119800.
- CoA + 3-oxopropanoate + NADP+ <-> H+ + Malonyl-CoA + NADPH in the cytosol. 3-Oxopropanoate:NADP+ oxidoreductase (decarboxylating, CoA-acetylating), encoded by WP_000799938.1 or B389_RS0106555 or WP_001289141.1.
- Acetoacetate + ATP + CoA -> Acetoacetyl-CoA + AMP + Diphosphate in the cytosol. Acetoacetyl Coenzyme A:Acetate Coa-Transferase (EC 6.2.1.16), encoded by (WP_000758418.1 or B389_RS0109685) and unknown gene.

Genes: B389_RS0111760, WP_001256894.1, B389_RS0111770, WP_001090607.1, B389_RS0111765, WP_000405046.1, B389_RS0118685, B389_RS0119800, WP_000758418.1, B389_RS0109685, B389_RS0111010, WP_000010230.1, WP_000083883.1, B389_RS0115255, B389_RS0100205, WP_001272707.1, B389_RS0111005, WP_000052223.1, B389_RS0110995, WP_001285879.1, B389_RS0111000, B389_RS0121890, WP_000799938.1, B389_RS0106555, WP_001289141.1, B389_RS0120970, B389_RS0108225, B389_RS0121950, B389_RS0120965, B389_RS0105450, WP_000120656.1, WP_000095689.1, B389_RS0111845, B389_RS0105455, WP_000086691.1